One subsystem of Leptolyngbya_sp.O-77 (paromita98/RECONSTRUCTION-OF-GENOME-SCALE-METABOLIC-MODEL), a genome-scale metabolic model of an organism or community that the file does not name: 26 reactions and 2 genes.

reaction | equation | compartment | EC | gene rule | PMID
Adenosine 5'-monophosphate phosphohydrolase | H2O + AMP => Phosphate + Adenosine | cytosol | 3.1.3.5 | NZ_AP017367_1_789220_788393 | -
Adenosine:phosphate alpha-D-ribosyltransferase | Phosphate + Adenosine <=> Adenine + Ribose 1-phosphate | cytosol | 2.4.2.1 | NZ_AP017367_1_1898637_1899503 | -
Deoxyadenosine:orthophosphate ribosyltransferase | Phosphate + Deoxyadenosine <=> Adenine + deoxyribose-1-phosphate | cytosol | 2.4.2.1 | NZ_AP017367_1_1898637_1899503 | -
Deoxyguanosine:orthophosphate ribosyltransferase | Phosphate + Deoxyguanosine <=> Guanine + deoxyribose-1-phosphate | cytosol | 2.4.2.1 | NZ_AP017367_1_1898637_1899503 | -
guanosine:phosphate alpha-D-ribosyltransferase | Phosphate + Guanosine <=> Ribose 1-phosphate + Guanine | cytosol | 2.4.2.1 | NZ_AP017367_1_1898637_1899503 | -
inosine:phosphate alpha-D-ribosyltransferase | Phosphate + Inosine <=> Ribose 1-phosphate + HYXN | cytosol | 2.4.2.1 | NZ_AP017367_1_1898637_1899503 | -
Deoxyinosine:orthophosphate ribosyltransferase | Phosphate + Deoxyinosine <=> HYXN + deoxyribose-1-phosphate | cytosol | 2.4.2.1 | NZ_AP017367_1_1898637_1899503 | -
deoxyuridine:orthophosphate 2-deoxy-D-ribosyltransferase | Phosphate + Deoxyuridine <=> Uracil + deoxyribose-1-phosphate | cytosol | 2.4.2.1 | NZ_AP017367_1_1898637_1899503 | -
purine-nucleoside:phosphate ribosyltransferase | Phosphate + Nebularine <=> Ribose 1-phosphate + Purine | cytosol | 2.4.2.1 | NZ_AP017367_1_1898637_1899503 | -
Cytidine-5'-monophosphate phosphohydrolase | H2O + CMP => Phosphate + Cytidine | cytosol | 3.1.3.5 | NZ_AP017367_1_789220_788393 | -
Uridine 5'-monophosphate phosphohydrolase | H2O + UMP => Phosphate + Uridine | cytosol | 3.1.3.5 | NZ_AP017367_1_789220_788393 | -
Inosine 5'-monophosphate phosphohydrolase | H2O + IMP => Phosphate + Inosine | cytosol | 3.1.3.5 | NZ_AP017367_1_789220_788393 | -
Guanosine 5'-monophosphate phosphohydrolase | H2O + GMP => Phosphate + Guanosine | cytosol | 3.1.3.5 | NZ_AP017367_1_789220_788393 | -
Thymidylate 5'-phosphohydrolase | H2O + dTMP => Phosphate + Thymidine | cytosol | 3.1.3.5 | NZ_AP017367_1_789220_788393 | -
2'-Deoxycytidine 5'-monophosphate phosphohydrolase | H2O + dCMP => Phosphate + Deoxycytidine | cytosol | 3.1.3.5 | NZ_AP017367_1_789220_788393 | -
2'-Deoxyguanosine 5'-monophosphate phosphohydrolase | H2O + dGMP => Phosphate + Deoxyguanosine | cytosol | 3.1.3.5 | NZ_AP017367_1_789220_788393 | -
2'-Deoxyadenosine 5'-monophosphate phosphohydrolase | H2O + dAMP => Phosphate + Deoxyadenosine | cytosol | 3.1.3.5 | NZ_AP017367_1_789220_788393 | -
2'-Deoxyuridine 5'-monophosphate phosphohydrolase | H2O + dUMP => Phosphate + Deoxyuridine | cytosol | 3.1.3.5 | NZ_AP017367_1_789220_788393 | -
Nicotinamide ribonucleotide phosphohydrolase | H2O + Nicotinamide ribonucleotide => Phosphate + N-Ribosylnicotinamide | cytosol | 3.1.3.5 | NZ_AP017367_1_789220_788393 | -
N-Ribosylnicotinamide:orthophosphate ribosyltransferase | Phosphate + N-Ribosylnicotinamide => H+ + Ribose 1-phosphate + Nicotinamide | cytosol | 2.4.2.1 | NZ_AP017367_1_1898637_1899503 | -
Xanthosine 5'-phosphate phosphohydrolase | H2O + XMP => Phosphate + Xanthosine | cytosol | 3.1.3.5 | NZ_AP017367_1_789220_788393 | -
Xanthosine:orthophosphate ribosyltransferase | Phosphate + Xanthosine => Ribose 1-phosphate + XAN | cytosol | 2.4.2.1 | NZ_AP017367_1_1898637_1899503 | -
Nicotinate D-ribonucleotide phosphohydrolase | H2O + Nicotinate ribonucleotide => Phosphate + Nicotinate D-ribonucleoside | cytosol | 3.1.3.5 | NZ_AP017367_1_789220_788393 | -
Nicotinate D-ribonucleoside:orthophosphate ribosyltransferase | Phosphate + Nicotinate D-ribonucleoside => H+ + Ribose 1-phosphate + Niacin | cytosol | 2.4.2.1 | NZ_AP017367_1_1898637_1899503 | -
5'-ribonucleotide phosphohydrolase | H2O + 5'-Ribonucleotide => Phosphate + H+ + Ribonucleoside | cytosol | 3.1.3.5 | NZ_AP017367_1_789220_788393 | -
5'-nucleotidase (dIMP) | H2O + dIMP => Phosphate + Deoxyinosine | cytosol | 3.1.3.5 | NZ_AP017367_1_789220_788393 | -

Subsystem: inosine 5'-phosphate degradation